One subsystem of AGORA2 Escherichia coli 5 0588, a genome-scale metabolic model of Escherichia coli 5 0588, version 2.01: 5 reactions and 9 genes.

1. Propanoate:CoA ligase (AMP-forming) irreversible
   ATP + H+ + Propionate -> Propinol adenylate + Diphosphate  (cytosol)
   Genes: EC50588_RS06380 or WP_000078239.1

2. Propinol Adenylate:Coa Ligase (AMP-Forming) Ec:6.2.1.17 Ec:6.2.1.1
   Propinol adenylate + CoA <-> AMP + H+ + Propanoyl-CoA  (cytosol)
   Genes: WP_000078239.1 or EC50588_RS06380
   MetaNetX MNXR5630

3. ATP:(R)-Glycerate 3-Phosphotransferase Ec:2.7.1.31
   ATP + D-glycerate -> 3-Phospho-D-glycerate + ADP + H+  (cytosol)
   Genes: (WP_000706355.1 or EC50588_RS02275 or WP_001299416.1) or (EC50588_RS18485 or WP_000789751.1 or EC50588_RS14420)
   MetaNetX MNXR2756

4. Isocitrate:NADP+ Oxidoreductase (Decarboxylating) Ec:1.1.1.42
   Isocitrate + NADP+ <-> oxalatosuccinate(3-) + H+ + NADPH  (cytosol)
   Genes: EC50588_RS00805
   KEGG R01899; MetaNetX MNXR105340

5. Oxalosuccinate:NADP+ Oxidoreductase (Decarboxylating) Ec:1.1.1.42
   oxalatosuccinate(3-) + H+ -> 2-Oxoglutarate + CO2  (cytosol)
   Genes: EC50588_RS00805
   KEGG R00268; MetaNetX MNXR105305

Genes: EC50588_RS00805, WP_000078239.1, EC50588_RS06380, WP_000706355.1, EC50588_RS02275, WP_001299416.1, EC50588_RS18485, WP_000789751.1, EC50588_RS14420

Subsystem: Unassigned